One subsystem of AGORA2 Actinobacillus pleuropneumoniae serovar 2 str 4226, a genome-scale metabolic model of Actinobacillus pleuropneumoniae serovar 2 str 4226, version 2.01: 5 reactions and 3 genes.

1. Chloramphenicol Microbiota nitroreduction
   Chloramphenicol + H+ + NADPH <-> H2O + NADP+ + Nitrosochloramphenicol  (cytosol)
   Genes: 754254.4.578.peg or 754254.4.603.peg

2. Clonazepam Microbiota nitroreduction
   Clonazepam + 3 H+ + 3 NADPH <-> 7-Aminoclonazepam + 2 H2O + 3 NADP+  (cytosol)
   Genes: 754254.4.578.peg or 754254.4.603.peg

3. Cytosine Deaminase (5-Fluorocytosine)
   5-Fluorocytosine + H2O + H+ -> 5-Fluorouracil + Ammonium  (cytosol)
   Genes: 754254.4.328.peg

4. Nitrazepam Microbiota nitroreduction
   3 H+ + 3 NADPH + Nitrazepam, Benzalin, Neozepam <-> 7-Amino Nitrozepam + 2 H2O + 3 NADP+  (cytosol)
   Genes: 754254.4.578.peg or 754254.4.603.peg

5. NAD(P) transhydrogenase, periplasmatic, EC 1.6.1.1
   2 H+ [periplasm] + NADH [cytosol] + NADP+ [cytosol] -> 2 H+ [cytosol] + NAD+ [cytosol] + NADPH [cytosol]

Subsystem: Drug metabolism